Cysteine and methionine metabolism in an organism or community that the file does not name
Subsystem of 2014_06_19_atp_synthase_only (marichards/methanococcus), a genome-scale metabolic model of an organism or community that the file does not name. It holds 17 reactions and 14 genes.
The model file names no subsystems; reactions are grouped by the subsystem or pathway that their identifiers have in BiGG, VMH, KEGG or MetaCyc, so a group may be only a fragment of its pathway.

reaction | equation | compartment | EC | gene rule | PMID
O-Acetyl-L-homoserine acetate-lyase (adding methanethiol) | O-Acetyl-L-homoserine + H2S -> H + Homocysteine + Acetate | cytosol | 2.5.1.49, 4.2.99.10 | mmp0012 | -
5-Methyltetrahydropteroyltri-L-glutamate:L-homocysteine | Homocysteine + 5-Methyltetrahydropteroyltri-L-glutamate <-> L-Methionine + Tetrahydropteroyltri-L-glutamate | cytosol | 2.1.1.14 | mmp0401 | -
ATP:L-methione S-adenosyltransferase | L-Methionine + H2O + ATP -> Phosphate + PPi + S-Adenosyl-L-methionine | cytosol | 2.5.1.6 | mmp1640 | -
S-Adenosyl-L-methionine carboxy-lyase | H + S-Adenosyl-L-methionine -> CO2 + S-Adenosylmethioninamine | cytosol | 4.1.1.50 | mmp1583 | -
S-Adenosylmethioninamine:putrescine 3-aminopropyltransferase | Putrescine + S-Adenosylmethioninamine -> H + 5-Methylthioadenosine + Spermidine | cytosol | 2.5.1.16 | mmp1584 | -
5'-Methylthioadenosine:orthophosphate | H + Phosphate + 5-Methylthioadenosine <-> Adenine + methylthioribose-1-phosphate | cytosol | 2.4.2.28 | mmp0185 | -
5-Methylthio-5-deoxy-D-ribose-1-phosphate ketol-isomerase | methylthioribose-1-phosphate <-> methylthioribulose-1-phosphate | cytosol | 5.3.1.23 | mmp1618 | -
S-Methyl-5-thio-D-ribulose-1-phosphate hydro-lyase | methylthioribulose-1-phosphate -> H2O + 2_3-diketo5-methylthio-1-phosphopentane | cytosol | 4.2.1.109 | mmp1187 | -
S-Adenosylmethioninamine:putrescine 3-aminopropyltransferase | H + 5-Methylthioadenosine + Spermine -> Spermidine + S-Adenosylmethioninamine | cytosol | 2.5.1.16, 2.5.1.22 | - | -
L-methionine:oxidized-thioredoxin S-oxidoreductase | Oxidized thioredoxin + L-Methionine + H2O <-> Reduced thioredoxin + L-Methionine_S-oxide | cytosol | 1.8.4.13, 1.8.4.14 | mmp0848 | -
O-Acetyl-L-homoserine acetate-lyase (adding methanethiol) | O-Acetyl-L-homoserine + H2S2O3 + Reduced thioredoxin -> Oxidized thioredoxin + Homocysteine + Sulfite + Acetate | cytosol | - | mmp0012 | -
S-Adenosyl-L-homocysteine hydrolase | H2O + S-Adenosyl-homocysteine <-> Homocysteine + Adenosine | cytosol | 3.3.1.1 | mmp0920 | -
5-Methyltetrahydrofolate:L-homocysteine S-methyltransferase | Homocysteine + 5-Methyltetrahydrofolate -> L-Methionine + Tetrahydrofolate | cytosol | 2.1.1.13 | mmp01151 and mmp0829 | -
Succinyl-CoA:L-homoserine O-succinyltransferase | L-Homoserine + Succinyl-CoA -> CoA + O-Succinyl-L-homoserine | cytosol | 2.3.1.46 | - | -
O-Succinyl-L-homoserine succinate-lyase (adding cysteine) | H2S + O-Succinyl-L-homoserine -> H + Homocysteine + Succinate | cytosol | 2.5.1.-, 2.5.1.48 | mmp0012 | -
2-keto-4-methylthiobutyrate transamination | L-Glutamate + 4-methylthio_2-oxobutyrate -> L-Methionine + 2-Oxoglutarate | cytosol | 2.6.1.5, 2.6.1.57 | mmp1527 | -
(R)-2-hydroxyacid:NAD+ oxidoreductase | NAD + (2R)-3-sulfolactate <-> H + NADH + 3-sulfopyruvate | cytosol | 1.1.1.272, 1.1.1.337 | mmp1133 | -